Pathway: Biosynthesis of secondary metabolites - Pseudomonas cannabina pv. alisalensis (part 1 of 3)
KEGG pathway pcab01110
Organism: Pseudomonas cannabina pv. alisalensis (Prokaryotes > Bacteria > other Gammaproteobacteria > Pseudomonas)
The steps and any description are KEGG's general ones. This genome's genes are matched to them by orthology.
Class: Pathway map

## Valine/isoleucine biosynthesis, pyruvate => valine / 2-oxobutanoate => isoleucine (module M00019, complete in this genome)
(1) Pyruvate <=> (S)-2-Acetolactate. (S)-2-Acetolactate + CO2 <=> 2 Pyruvate (R00226, EC 2.2.1.6). Catalysed by acetolactate synthase I/II/III large subunit: JGS08_04490; acetolactate synthase I/III small subunit: ilvN (JGS08_04495).
(2) (S)-2-Acetolactate <=> 3-Hydroxy-3-methyl-2-oxobutanoic acid (R05071, EC 1.1.1.86). Catalysed by ketol-acid reductoisomerase: ilvC (JGS08_04500).
(3) 3-Hydroxy-3-methyl-2-oxobutanoic acid <=> (R)-2,3-Dihydroxy-3-methylbutanoate. (R)-2,3-Dihydroxy-3-methylbutanoate + NADP+ <=> 3-Hydroxy-3-methyl-2-oxobutanoic acid + NADPH + H+ (R04440, EC 1.1.1.86). Catalysed by ketol-acid reductoisomerase: ilvC.
- Alternative to steps 2-3: (S)-2-Acetolactate => (R)-2,3-Dihydroxy-3-methylbutanoate. (R)-2,3-Dihydroxy-3-methylbutanoate + NADP+ <=> (S)-2-Acetolactate + NADPH + H+ (R04439, EC 1.1.1.86). Catalysed by ketol-acid reductoisomerase: ilvC.
(4) (R)-2,3-Dihydroxy-3-methylbutanoate <=> 3-Methyl-2-oxobutanoic acid. (R)-2,3-Dihydroxy-3-methylbutanoate <=> 3-Methyl-2-oxobutanoic acid + H2O (R04441, EC 4.2.1.9). Catalysed by dihydroxy-acid dehydratase: ilvD (JGS08_24135).
(5) 3-Methyl-2-oxobutanoic acid <=> L-Valine. L-Valine + 2-Oxoglutarate <=> 3-Methyl-2-oxobutanoic acid + L-Glutamate (R01214, EC 2.6.1.42). Catalysed by branched-chain amino acid aminotransferase: JGS08_19110.
(6) New starting compound: 2-Oxobutanoate <=> (S)-2-Aceto-2-hydroxybutanoate. Pyruvate + 2-Oxobutanoate <=> (S)-2-Aceto-2-hydroxybutanoate + CO2 (R08648, EC 2.2.1.6). Catalysed by acetolactate synthase I/II/III large subunit: JGS08_04490; acetolactate synthase I/III small subunit: ilvN.
(7) (S)-2-Aceto-2-hydroxybutanoate <=> (R)-3-Hydroxy-3-methyl-2-oxopentanoate (R05069, EC 1.1.1.86). Catalysed by ketol-acid reductoisomerase: ilvC.
(8) (R)-3-Hydroxy-3-methyl-2-oxopentanoate <=> (R)-2,3-Dihydroxy-3-methylpentanoate. (R)-2,3-Dihydroxy-3-methylpentanoate + NADP+ <=> (R)-3-Hydroxy-3-methyl-2-oxopentanoate + NADPH + H+ (R05068, EC 1.1.1.86). Catalysed by ketol-acid reductoisomerase: ilvC.
(9) (R)-2,3-Dihydroxy-3-methylpentanoate <=> (S)-3-Methyl-2-oxopentanoic acid. (R)-2,3-Dihydroxy-3-methylpentanoate <=> (S)-3-Methyl-2-oxopentanoic acid + H2O (R05070, EC 4.2.1.9). Catalysed by dihydroxy-acid dehydratase: ilvD.
(10) (S)-3-Methyl-2-oxopentanoic acid <=> L-Isoleucine. L-Isoleucine + 2-Oxoglutarate <=> (S)-3-Methyl-2-oxopentanoic acid + L-Glutamate (R02199, EC 2.6.1.42). Catalysed by branched-chain amino acid aminotransferase: JGS08_19110.

## Riboflavin biosynthesis, plants and bacteria, GTP => riboflavin/FMN/FAD (module M00125, complete in this genome)
(1) GTP <=> 2,5-Diamino-6-(5-phospho-D-ribosylamino)pyrimidin-4(3H)-one. GTP + 4 H2O <=> Formate + 2,5-Diamino-6-(5-phospho-D-ribosylamino)pyrimidin-4(3H)-one + 2 Orthophosphate (R00425, EC 3.5.4.25). Catalysed by GTP cyclohydrolase II: ribA (JGS08_22915); 3,4-dihydroxy 2-butanone 4-phosphate synthase / GTP cyclohydrolase II: JGS08_14220, ribB (JGS08_22935).
(2) 2,5-Diamino-6-(5-phospho-D-ribosylamino)pyrimidin-4(3H)-one <=> 5-Amino-6-(5'-phosphoribosylamino)uracil. 2,5-Diamino-6-(5-phospho-D-ribosylamino)pyrimidin-4(3H)-one + H2O <=> 5-Amino-6-(5'-phosphoribosylamino)uracil + Ammonia (R03459, EC 3.5.4.26). Catalysed by diaminohydroxyphosphoribosylaminopyrimidine deaminase / 5-amino-6-(5-phosphoribosylamino)uracil reductase: ribD (JGS08_22945).
(3) 5-Amino-6-(5'-phosphoribosylamino)uracil <=> 5-Amino-6-(5'-phospho-D-ribitylamino)uracil. 5-Amino-6-(5'-phospho-D-ribitylamino)uracil + NADP+ <=> 5-Amino-6-(5'-phosphoribosylamino)uracil + NADPH + H+ (R03458, EC 1.1.1.193). Catalysed by diaminohydroxyphosphoribosylaminopyrimidine deaminase / 5-amino-6-(5-phosphoribosylamino)uracil reductase: ribD.
(4) 5-Amino-6-(5'-phospho-D-ribitylamino)uracil <=> 5-Amino-6-(1-D-ribitylamino)uracil. 5-Amino-6-(5'-phospho-D-ribitylamino)uracil + H2O <=> 5-Amino-6-(1-D-ribitylamino)uracil + Orthophosphate (R07280, EC 3.1.3.104). Catalysed by FMN hydrolase / 5-amino-6-(5-phospho-D-ribitylamino)uracil phosphatase: JGS08_25430.
(5) New starting compound: D-Ribulose 5-phosphate <=> L-3,4-Dihydroxybutan-2-one 4-phosphate. D-Ribulose 5-phosphate <=> L-3,4-Dihydroxybutan-2-one 4-phosphate + Formate (R07281, EC 4.1.99.12). Catalysed by 3,4-dihydroxy 2-butanone 4-phosphate synthase / GTP cyclohydrolase II: JGS08_14220, ribB.
(6) 5-Amino-6-(1-D-ribitylamino)uracil + L-3,4-Dihydroxybutan-2-one 4-phosphate <=> 6,7-Dimethyl-8-(D-ribityl)lumazine. 5-Amino-6-(1-D-ribitylamino)uracil + L-3,4-Dihydroxybutan-2-one 4-phosphate <=> 6,7-Dimethyl-8-(D-ribityl)lumazine + 2 H2O + Orthophosphate (R04457, EC 2.5.1.78). Catalysed by 6,7-dimethyl-8-ribityllumazine synthase: JGS08_07015, ribE (JGS08_22930).
(7) 6,7-Dimethyl-8-(D-ribityl)lumazine <=> Riboflavin. 2 6,7-Dimethyl-8-(D-ribityl)lumazine <=> Riboflavin + 5-Amino-6-(1-D-ribitylamino)uracil (R00066, EC 2.5.1.9). Catalysed by riboflavin synthase: JGS08_22940.
(8) Riboflavin <=> FMN. ATP + Riboflavin <=> ADP + FMN (R00549, EC 2.7.1.26). Catalysed by riboflavin kinase / FMN adenylyltransferase: ribF (JGS08_03770).
(9) FMN <=> FAD. ATP + FMN <=> Diphosphate + FAD (R00161, EC 2.7.7.2). Catalysed by riboflavin kinase / FMN adenylyltransferase: ribF.

## Histidine biosynthesis, PRPP => histidine (module M00026, complete in this genome)
(1) 5-Phospho-alpha-D-ribose 1-diphosphate <=> 1-(5-Phospho-D-ribosyl)-ATP. 1-(5-Phospho-D-ribosyl)-ATP + Diphosphate <=> ATP + 5-Phospho-alpha-D-ribose 1-diphosphate (R01071, EC 2.4.2.17). Catalysed by ATP phosphoribosyltransferase: JGS08_21635; ATP phosphoribosyltransferase regulatory subunit: JGS08_23600.
(2) 1-(5-Phospho-D-ribosyl)-ATP <=> Phosphoribosyl-AMP. 1-(5-Phospho-D-ribosyl)-ATP + H2O <=> Phosphoribosyl-AMP + Diphosphate (R04035, EC 3.6.1.31). Catalysed by phosphoribosyl-ATP pyrophosphohydrolase: JGS08_24210.
(3) Phosphoribosyl-AMP <=> 5-(5-Phospho-D-ribosylaminoformimino)-1-(5-phosphoribosyl)-imidazole-4-carboxamide. Phosphoribosyl-AMP + H2O <=> 5-(5-Phospho-D-ribosylaminoformimino)-1-(5-phosphoribosyl)-imidazole-4-carboxamide (R04037, EC 3.5.4.19). Catalysed by phosphoribosyl-AMP cyclohydrolase: hisI (JGS08_24205).
(4) 5-(5-Phospho-D-ribosylaminoformimino)-1-(5-phosphoribosyl)-imidazole-4-carboxamide <=> N-(5'-Phospho-D-1'-ribulosylformimino)-5-amino-1-(5''-phospho-D-ribosyl)-4-imidazolecarboxamide (R04640, EC 5.3.1.16). Catalysed by phosphoribosylformimino-5-aminoimidazole carboxamide ribotide isomerase: hisA (JGS08_25110).
(5) N-(5'-Phospho-D-1'-ribulosylformimino)-5-amino-1-(5''-phospho-D-ribosyl)-4-imidazolecarboxamide <=> D-erythro-1-(Imidazol-4-yl)glycerol 3-phosphate. N-(5'-Phospho-D-1'-ribulosylformimino)-5-amino-1-(5''-phospho-D-ribosyl)-4-imidazolecarboxamide + L-Glutamine <=> D-erythro-1-(Imidazol-4-yl)glycerol 3-phosphate + 1-(5'-Phosphoribosyl)-5-amino-4-imidazolecarboxamide + L-Glutamate (R04558, EC 4.3.2.10). Catalysed by imidazole glycerol-phosphate synthase subunit HisF: hisF (JGS08_25105); imidazole glycerol-phosphate synthase subunit HisH: hisH (JGS08_25120).
(6) D-erythro-1-(Imidazol-4-yl)glycerol 3-phosphate <=> 3-(Imidazol-4-yl)-2-oxopropyl phosphate. D-erythro-1-(Imidazol-4-yl)glycerol 3-phosphate <=> 3-(Imidazol-4-yl)-2-oxopropyl phosphate + H2O (R03457, EC 4.2.1.19). Catalysed by imidazoleglycerol-phosphate dehydratase: hisB (JGS08_25125).
(7) 3-(Imidazol-4-yl)-2-oxopropyl phosphate <=> L-Histidinol phosphate. L-Histidinol phosphate + 2-Oxoglutarate <=> 3-(Imidazol-4-yl)-2-oxopropyl phosphate + L-Glutamate (R03243, EC 2.6.1.9). Catalysed by histidinol-phosphate aminotransferase: JGS08_21625.
(8) L-Histidinol phosphate <=> L-Histidinol. Reaction R03013. No gene is listed for this step.
(9) L-Histidinol <=> L-Histidinal. L-Histidinol + NAD+ <=> L-Histidinal + NADH + H+ (R03012, EC 1.1.1.23). Catalysed by histidinol dehydrogenase: hisD (JGS08_21630).
(10) L-Histidinal <=> L-Histidine. L-Histidinal + H2O + NAD+ <=> L-Histidine + NADH + H+ (R01163, EC 1.1.1.23). Catalysed by histidinol dehydrogenase: hisD.

## Ubiquinone biosynthesis, prokaryotes, chorismate (+ polyprenyl-PP) => ubiquinol (module M00117, complete in this genome)
(1) Chorismate <=> 4-Hydroxybenzoate. 4-Hydroxybenzoate + Pyruvate <=> Chorismate (R01302, EC 4.1.3.40). Catalysed by chorismate lyase: JGS08_26185.
(2) 4-Hydroxybenzoate + all-trans-Polyprenyl diphosphate <=> 4-Hydroxy-3-polyprenylbenzoate. all-trans-Polyprenyl diphosphate + 4-Hydroxybenzoate <=> 4-Hydroxy-3-polyprenylbenzoate + Diphosphate (R05000, EC 2.5.1.39). Catalysed by 4-hydroxybenzoate polyprenyltransferase: ubiA (JGS08_26190).
(3) 4-Hydroxy-3-polyprenylbenzoate <=> 2-Polyprenylphenol. 2-Polyprenylphenol + CO2 <=> 4-Hydroxy-3-polyprenylbenzoate (R04985, EC 4.1.1.98). Catalysed by 4-hydroxy-3-polyprenylbenzoate decarboxylase: ubiD (JGS08_00880); flavin prenyltransferase: ubiX (JGS08_22760).
(4) 2-Polyprenylphenol <=> 2-Polyprenyl-6-hydroxyphenol. 2-Polyprenylphenol + NADPH + H+ + Oxygen <=> 2-Polyprenyl-6-hydroxyphenol + NADP+ + H2O (R08768, EC 1.14.13.240). Catalysed by 2-polyprenylphenol 6-hydroxylase: JGS08_00985.
(5) 2-Polyprenyl-6-hydroxyphenol <=> 2-Polyprenyl-6-methoxyphenol. 2-Polyprenyl-6-hydroxyphenol + S-Adenosyl-L-methionine <=> 2-Polyprenyl-6-methoxyphenol + S-Adenosyl-L-homocysteine (R08769, EC 2.1.1.222). Catalysed by 2-polyprenyl-6-hydroxyphenyl methylase / 3-demethylubiquinone-9 3-methyltransferase: ubiG (JGS08_06505), JGS08_27195.
(6) 2-Polyprenyl-6-methoxyphenol <=> 2-Methoxy-6-all-trans-polyprenyl-1,4-benzoquinol. 2-Polyprenyl-6-methoxyphenol + Oxygen <=> 2-Methoxy-6-all-trans-polyprenyl-1,4-benzoquinol + H2O (R12658, EC 1.14.13.-). Catalysed by 2-octaprenyl-6-methoxyphenol hydroxylase: ubiH (JGS08_00980).
(7) 2-Methoxy-6-all-trans-polyprenyl-1,4-benzoquinol <=> 5-Methoxy-2-methyl-3-(all-trans-polyprenyl)benzene-1,4-diol. S-Adenosyl-L-methionine + 2-Methoxy-6-all-trans-polyprenyl-1,4-benzoquinol <=> S-Adenosyl-L-homocysteine + 5-Methoxy-2-methyl-3-(all-trans-polyprenyl)benzene-1,4-diol (R09737, EC 2.1.1.201). Catalysed by demethylmenaquinone methyltransferase / 2-methoxy-6-polyprenyl-1,4-benzoquinol methylase: ubiE (JGS08_24190).
(8) 5-Methoxy-2-methyl-3-(all-trans-polyprenyl)benzene-1,4-diol <=> 3-Demethylubiquinol. 5-Methoxy-2-methyl-3-(all-trans-polyprenyl)benzene-1,4-diol + Reduced acceptor + Oxygen <=> 3-Demethylubiquinol + Acceptor + H2O (R12067, EC 1.14.99.60). Catalysed by 3-demethoxyubiquinol 3-hydroxylase: coq7 (JGS08_02175).
(9) 3-Demethylubiquinol <=> Ubiquinol. S-Adenosyl-L-methionine + 3-Demethylubiquinol <=> S-Adenosyl-L-homocysteine + Ubiquinol (R12657, EC 2.1.1.64). Catalysed by 2-polyprenyl-6-hydroxyphenyl methylase / 3-demethylubiquinone-9 3-methyltransferase: ubiG, JGS08_27195.

## Heme biosynthesis, plants and bacteria, glutamate => heme (module M00121, complete in this genome)
(1) L-Glutamate <=> L-Glutamyl-tRNA(Glu). tRNA(Glu) + L-Glutamate + ATP <=> L-Glutamyl-tRNA(Glu) + Diphosphate + AMP (R05578, EC 6.1.1.17). Catalysed by glutamyl-tRNA synthetase: JGS08_17010.
(2) L-Glutamyl-tRNA(Glu) <=> (S)-4-Amino-5-oxopentanoate. L-Glutamyl-tRNA(Glu) + NADPH + H+ <=> (S)-4-Amino-5-oxopentanoate + tRNA(Glu) + NADP+ (R04109, EC 1.2.1.70). Catalysed by glutamyl-tRNA reductase: JGS08_05135.
(3) (S)-4-Amino-5-oxopentanoate <=> 5-Aminolevulinate. 5-Aminolevulinate <=> (S)-4-Amino-5-oxopentanoate (R02272, EC 5.4.3.8). Catalysed by glutamate-1-semialdehyde 2,1-aminomutase: hemL (JGS08_02780).
(4) 5-Aminolevulinate <=> Porphobilinogen. 2 5-Aminolevulinate <=> Porphobilinogen + 2 H2O (R00036, EC 4.2.1.24). Catalysed by porphobilinogen synthase: hemB (JGS08_00830).
(5) Porphobilinogen <=> Hydroxymethylbilane. 4 Porphobilinogen + H2O <=> Hydroxymethylbilane + 4 Ammonia (R00084, EC 2.5.1.61). Catalysed by hydroxymethylbilane synthase: hemC (JGS08_27160).
(6) Hydroxymethylbilane <=> Uroporphyrinogen III. Hydroxymethylbilane <=> Uroporphyrinogen III + H2O (R03165, EC 4.2.1.75). Catalysed by uroporphyrinogen-III synthase: JGS08_27155.
(7) Uroporphyrinogen III <=> Coproporphyrinogen III. Uroporphyrinogen III <=> Coproporphyrinogen III + 4 CO2 (R03197, EC 4.1.1.37). Catalysed by uroporphyrinogen decarboxylase: hemE (JGS08_01395).
(8) Coproporphyrinogen III <=> Protoporphyrinogen IX. Coproporphyrinogen III + Oxygen <=> Protoporphyrinogen IX + 2 CO2 + 2 H2O (R03220, EC 1.3.3.3). Catalysed by coproporphyrinogen III oxidase: hemF (JGS08_26945).
(9) Protoporphyrinogen IX => Protoporphyrin. Protoporphyrinogen IX + 3 Acceptor <=> Protoporphyrin + 3 Reduced acceptor (R12605, EC 1.3.99.-). Catalysed by protoporphyrinogen IX oxidase: hemJ (JGS08_02195).
(10) Protoporphyrin <=> Heme. Protoporphyrin + Fe2+ <=> Heme + 2 H+ (R00310, EC 4.98.1.1). Catalysed by protoporphyrin/coproporphyrin ferrochelatase: hemH (JGS08_05230).

## C5 isoprenoid biosynthesis, non-mevalonate pathway (module M00096, complete in this genome)
(1) D-Glyceraldehyde 3-phosphate + Pyruvate <=> 1-Deoxy-D-xylulose 5-phosphate. Pyruvate + D-Glyceraldehyde 3-phosphate <=> 1-Deoxy-D-xylulose 5-phosphate + CO2 (R05636, EC 2.2.1.7). Catalysed by 1-deoxy-D-xylulose-5-phosphate synthase: dxs (JGS08_22905).
(2) 1-Deoxy-D-xylulose 5-phosphate <=> 2-C-Methyl-D-erythritol 4-phosphate. 2-C-Methyl-D-erythritol 4-phosphate + NADP+ <=> 1-Deoxy-D-xylulose 5-phosphate + NADPH + H+ (R05688, EC 1.1.1.267). Catalysed by 1-deoxy-D-xylulose-5-phosphate reductoisomerase: JGS08_07655.
(3) 2-C-Methyl-D-erythritol 4-phosphate <=> 4-(Cytidine 5'-diphospho)-2-C-methyl-D-erythritol. 2-C-Methyl-D-erythritol 4-phosphate + CTP <=> 4-(Cytidine 5'-diphospho)-2-C-methyl-D-erythritol + Diphosphate (R05633, EC 2.7.7.60). Catalysed by 2-C-methyl-D-erythritol 4-phosphate cytidylyltransferase: ispD (JGS08_07735).
(4) 4-(Cytidine 5'-diphospho)-2-C-methyl-D-erythritol <=> 2-Phospho-4-(cytidine 5'-diphospho)-2-C-methyl-D-erythritol. 4-(Cytidine 5'-diphospho)-2-C-methyl-D-erythritol + ATP <=> 2-Phospho-4-(cytidine 5'-diphospho)-2-C-methyl-D-erythritol + ADP (R05634, EC 2.7.1.148). Catalysed by 4-diphosphocytidyl-2-C-methyl-D-erythritol kinase: ispE (JGS08_05120).
(5) 2-Phospho-4-(cytidine 5'-diphospho)-2-C-methyl-D-erythritol <=> 2-C-Methyl-D-erythritol 2,4-cyclodiphosphate. 2-Phospho-4-(cytidine 5'-diphospho)-2-C-methyl-D-erythritol <=> 2-C-Methyl-D-erythritol 2,4-cyclodiphosphate + CMP (R05637, EC 4.6.1.12). Catalysed by 2-C-methyl-D-erythritol 2,4-cyclodiphosphate synthase: ispF (JGS08_07755).
(6) 2-C-Methyl-D-erythritol 2,4-cyclodiphosphate <=> 1-Hydroxy-2-methyl-2-butenyl 4-diphosphate. 2-C-Methyl-D-erythritol 2,4-cyclodiphosphate + 2 Reduced ferredoxin <=> 1-Hydroxy-2-methyl-2-butenyl 4-diphosphate + H2O + 2 Oxidized ferredoxin (R08689, EC 1.17.7.1). Catalysed by (E)-4-hydroxy-3-methylbut-2-enyl-diphosphate synthase: ispG (JGS08_18575). Alternatively: 1-Hydroxy-2-methyl-2-butenyl 4-diphosphate + H2O + Oxidized flavodoxin <=> 2-C-Methyl-D-erythritol 2,4-cyclodiphosphate + Reduced flavodoxin (R10859, EC 1.17.7.3). Catalysed by (E)-4-hydroxy-3-methylbut-2-enyl-diphosphate synthase: ispG.
(7) 1-Hydroxy-2-methyl-2-butenyl 4-diphosphate <=> Isopentenyl diphosphate. 1-Hydroxy-2-methyl-2-butenyl 4-diphosphate + 2 Reduced ferredoxin + 2 H+ <=> Isopentenyl diphosphate + 2 Oxidized ferredoxin + H2O (R05884, EC 1.17.7.4). Catalysed by 4-hydroxy-3-methylbut-2-en-1-yl diphosphate reductase: ispH (JGS08_03790).
(8) Isopentenyl diphosphate <=> Dimethylallyl diphosphate (R01123, EC 5.3.3.2). Catalysed by isopentenyl-diphosphate Delta-isomerase: JGS08_13520.

## Siroheme biosynthesis, glutamyl-tRNA => siroheme (module M00846, complete in this genome)
(1) L-Glutamyl-tRNA(Glu) <=> (S)-4-Amino-5-oxopentanoate. Reaction R04109 (JGS08_05135), as in step 2 of module M00121.
(2) (S)-4-Amino-5-oxopentanoate <=> 5-Aminolevulinate. Reaction R02272 (hemL), as in step 3 of module M00121.
(3) 5-Aminolevulinate <=> Porphobilinogen. Reaction R00036 (hemB), as in step 4 of module M00121.
(4) Porphobilinogen <=> Hydroxymethylbilane. Reaction R00084 (hemC), as in step 5 of module M00121.
(5) Hydroxymethylbilane <=> Uroporphyrinogen III. Reaction R03165 (JGS08_27155), as in step 6 of module M00121.
(6) Uroporphyrinogen III <=> Precorrin 2. 2 S-Adenosyl-L-methionine + Uroporphyrinogen III <=> 2 S-Adenosyl-L-homocysteine + Precorrin 2 (R03194, EC 2.1.1.107). Catalysed by uroporphyrin-III C-methyltransferase / precorrin-2 dehydrogenase / sirohydrochlorin ferrochelatase: cobA (JGS08_11030); uroporphyrin-III C-methyltransferase: cobA (JGS08_16380); uroporphyrin-III C-methyltransferase: JGS08_27150.
(7) Precorrin 2 <=> Sirohydrochlorin. Precorrin 2 + NAD+ <=> Sirohydrochlorin + NADH + H+ (R03947, EC 1.3.1.76). Catalysed by uroporphyrin-III C-methyltransferase / precorrin-2 dehydrogenase / sirohydrochlorin ferrochelatase: cobA.
(8) Sirohydrochlorin <=> Siroheme. Siroheme + 2 H+ <=> Fe2+ + Sirohydrochlorin (R02864, EC 4.99.1.4). Catalysed by uroporphyrin-III C-methyltransferase / precorrin-2 dehydrogenase / sirohydrochlorin ferrochelatase: cobA.

## Shikimate pathway, phosphoenolpyruvate + erythrose-4P => chorismate (module M00022, complete in this genome)
(1) Phosphoenolpyruvate + D-Erythrose 4-phosphate <=> 2-Dehydro-3-deoxy-D-arabino-heptonate 7-phosphate. Phosphoenolpyruvate + D-Erythrose 4-phosphate + H2O <=> 2-Dehydro-3-deoxy-D-arabino-heptonate 7-phosphate + Orthophosphate (R01826, EC 2.5.1.54). Catalysed by 3-deoxy-7-phosphoheptulonate synthase: JGS08_06655, JGS08_12355, JGS08_16505.
(2) 2-Dehydro-3-deoxy-D-arabino-heptonate 7-phosphate <=> 3-Dehydroquinate. 2-Dehydro-3-deoxy-D-arabino-heptonate 7-phosphate <=> 3-Dehydroquinate + Orthophosphate (R03083, EC 4.2.3.4). Catalysed by 3-dehydroquinate synthase: aroB (JGS08_01365).
(3) 3-Dehydroquinate <=> 3-Dehydroshikimate. 3-Dehydroquinate <=> 3-Dehydroshikimate + H2O (R03084, EC 4.2.1.10). Catalysed by 3-dehydroquinate dehydratase II: aroQ (JGS08_23205).
(4) 3-Dehydroshikimate <=> Shikimate. Shikimate + NADP+ <=> 3-Dehydroshikimate + NADPH + H+ (R02413, EC 1.1.1.25). Catalysed by shikimate dehydrogenase: JGS08_14145, aroE (JGS08_26950).
(5) Shikimate <=> Shikimate 3-phosphate. ATP + Shikimate <=> ADP + Shikimate 3-phosphate (R02412, EC 2.7.1.71). Catalysed by shikimate kinase: aroK (JGS08_01360).
(6) Shikimate 3-phosphate <=> 5-O-(1-Carboxyvinyl)-3-phosphoshikimate. Phosphoenolpyruvate + Shikimate 3-phosphate <=> Orthophosphate + 5-O-(1-Carboxyvinyl)-3-phosphoshikimate (R03460, EC 2.5.1.19). Catalysed by 3-phosphoshikimate 1-carboxyvinyltransferase: JGS08_04740; cyclohexadieny/prephenate dehydrogenase / 3-phosphoshikimate 1-carboxyvinyltransferase: JGS08_06535.
(7) 5-O-(1-Carboxyvinyl)-3-phosphoshikimate <=> Chorismate. 5-O-(1-Carboxyvinyl)-3-phosphoshikimate <=> Chorismate + Orthophosphate (R01714, EC 4.2.3.5). Catalysed by chorismate synthase: aroC (JGS08_17575).

## Tryptophan biosynthesis, chorismate => tryptophan (module M00023, complete in this genome)
(1) Chorismate <=> Anthranilate. Chorismate + Ammonia <=> Anthranilate + Pyruvate + H2O (R00985, EC 4.1.3.27). Catalysed by anthranilate synthase component I: JGS08_02015; anthranilate synthase component II: JGS08_02140. Alternatively: Chorismate + L-Glutamine <=> Anthranilate + Pyruvate + L-Glutamate (R00986, EC 4.1.3.27). Catalysed by anthranilate synthase component I: JGS08_02015; anthranilate synthase component II: JGS08_02140.
(2) Anthranilate <=> N-(5-Phospho-D-ribosyl)anthranilate. N-(5-Phospho-D-ribosyl)anthranilate + Diphosphate <=> Anthranilate + 5-Phospho-alpha-D-ribose 1-diphosphate (R01073, EC 2.4.2.18). Catalysed by anthranilate phosphoribosyltransferase: trpD (JGS08_02145).
(3) N-(5-Phospho-D-ribosyl)anthranilate <=> 1-(2-Carboxyphenylamino)-1-deoxy-D-ribulose 5-phosphate (R03509, EC 5.3.1.24). Catalysed by phosphoribosylanthranilate isomerase: JGS08_09080.
(4) 1-(2-Carboxyphenylamino)-1-deoxy-D-ribulose 5-phosphate <=> Indoleglycerol phosphate. 1-(2-Carboxyphenylamino)-1-deoxy-D-ribulose 5-phosphate <=> Indoleglycerol phosphate + CO2 + H2O (R03508, EC 4.1.1.48). Catalysed by indole-3-glycerol phosphate synthase: trpC (JGS08_02150).
(5) Indoleglycerol phosphate <=> L-Tryptophan. L-Serine + Indoleglycerol phosphate <=> L-Tryptophan + D-Glyceraldehyde 3-phosphate + H2O (R02722, EC 4.2.1.20). Catalysed by tryptophan synthase alpha chain: JGS08_27005; tryptophan synthase beta chain: trpB (JGS08_27010).

## Threonine biosynthesis, aspartate => homoserine => threonine (module M00018, complete in this genome)
(1) L-Aspartate <=> 4-Phospho-L-aspartate. ATP + L-Aspartate <=> ADP + 4-Phospho-L-aspartate (R00480, EC 2.7.2.4). Catalysed by aspartate kinase: JGS08_07030.
(2) 4-Phospho-L-aspartate <=> L-Aspartate 4-semialdehyde. L-Aspartate 4-semialdehyde + Orthophosphate + NADP+ <=> 4-Phospho-L-aspartate + NADPH + H+ (R02291, EC 1.2.1.11). Catalysed by aspartate-semialdehyde dehydrogenase: asd (JGS08_16945).
(3) L-Aspartate 4-semialdehyde <=> L-Homoserine. L-Homoserine + NAD+ <=> L-Aspartate 4-semialdehyde + NADH + H+ (R01773, EC 1.1.1.3). Catalysed by homoserine dehydrogenase: JGS08_07365. Alternatively: L-Homoserine + NADP+ <=> L-Aspartate 4-semialdehyde + NADPH + H+ (R01775, EC 1.1.1.3). Catalysed by homoserine dehydrogenase: JGS08_07365.
(4) L-Homoserine <=> O-Phospho-L-homoserine. ATP + L-Homoserine <=> ADP + O-Phospho-L-homoserine (R01771, EC 2.7.1.39). Catalysed by phosphoserine / homoserine phosphotransferase: thrH (JGS08_16475); homoserine kinase type II: JGS08_00740.
(5) O-Phospho-L-homoserine <=> L-Threonine. O-Phospho-L-homoserine + H2O <=> L-Threonine + Orthophosphate (R01466, EC 4.2.3.1). Catalysed by threonine synthase: JGS08_07370.

## Lycopene biosynthesis, geranylgeranyl-PP => lycopene (module M00097, complete in this genome)
(1) Geranylgeranyl diphosphate <=> Prephytoene diphosphate. 2 Geranylgeranyl diphosphate <=> Diphosphate + Prephytoene diphosphate (R02065, EC 2.5.1.32). Catalysed by 15-cis-phytoene synthase: JGS08_13500.
(2) Prephytoene diphosphate <=> 15-cis-Phytoene. Prephytoene diphosphate <=> Diphosphate + 15-cis-Phytoene (R04218, EC 2.5.1.32). Catalysed by 15-cis-phytoene synthase: JGS08_13500.
(3) 15-cis-Phytoene <=> 15,9'-dicis-Phytofluene. Reaction R09653. No gene is listed for this step.
(4) 15,9'-dicis-Phytofluene <=> 9,15,9'-tricis-zeta-Carotene. Reaction R09654. No gene is listed for this step.
(5) 9,15,9'-tricis-zeta-Carotene <=> 9,9'-dicis-zeta-Carotene. Reaction R09655. No gene is listed for this step.
(6) 9,9'-dicis-zeta-Carotene <=> 7,9,9'-tricis-Neurosporene. Reaction R09656. No gene is listed for this step.
(7) 7,9,9'-tricis-Neurosporene <=> 7,9,7',9'-tetracis-Lycopene. Reaction R09658. No gene is listed for this step.
(8) 7,9,7',9'-tetracis-Lycopene <=> Lycopene. Reaction R07512. No gene is listed for this step.
(9) From the product of step 2: 15-cis-Phytoene <=> all-trans-Phytofluene. 15-cis-Phytoene + Acceptor <=> all-trans-Phytofluene + Reduced acceptor (R09692, EC 1.3.99.28, 1.3.99.29, 1.3.99.31). Catalysed by phytoene desaturase: JGS08_13505.
(10) all-trans-Phytofluene <=> all-trans-zeta-Carotene. all-trans-Phytofluene + Acceptor <=> all-trans-zeta-Carotene + Reduced acceptor (R04787, EC 1.3.99.28, 1.3.99.29, 1.3.99.31). Catalysed by phytoene desaturase: JGS08_13505.
(11) all-trans-zeta-Carotene <=> all-trans-Neurosporene. all-trans-zeta-Carotene + Reduced acceptor + Oxygen <=> all-trans-Neurosporene + 2 H2O + Acceptor (R04798, EC 1.3.99.26, 1.3.99.28, 1.3.99.31). Catalysed by phytoene desaturase: JGS08_13505.
(12) all-trans-Neurosporene <=> Lycopene. all-trans-Neurosporene + Reduced acceptor + Oxygen <=> Lycopene + Acceptor + 2 H2O (R04800, EC 1.3.99.26, 1.3.99.31). Catalysed by phytoene desaturase: JGS08_13505.

## Leucine biosynthesis, 2-oxoisovalerate => 2-oxoisocaproate (module M00432, complete in this genome)
(1) 3-Methyl-2-oxobutanoic acid + Acetyl-CoA <=> alpha-Isopropylmalate. alpha-Isopropylmalate + CoA <=> Acetyl-CoA + 3-Methyl-2-oxobutanoic acid + H2O (R01213, EC 2.3.3.13). Catalysed by 2-isopropylmalate synthase: leuA (JGS08_18530).
(2) alpha-Isopropylmalate <=> (2R,3S)-3-Isopropylmalate. alpha-Isopropylmalate <=> 2-Isopropylmaleate + H2O (R03968, EC 4.2.1.33). Catalysed by 3-isopropylmalate/(R)-2-methylmalate dehydratase large subunit: leuC (JGS08_16960); 3-isopropylmalate/(R)-2-methylmalate dehydratase small subunit: leuD (JGS08_16955). Then: (2R,3S)-3-Isopropylmalate <=> 2-Isopropylmaleate + H2O (R04001, EC 4.2.1.33). Catalysed by 3-isopropylmalate/(R)-2-methylmalate dehydratase large subunit: leuC; 3-isopropylmalate/(R)-2-methylmalate dehydratase small subunit: leuD.
(3) (2R,3S)-3-Isopropylmalate => 4-Methyl-2-oxopentanoate. (2R,3S)-3-Isopropylmalate + NAD+ <=> (2S)-2-Isopropyl-3-oxosuccinate + NADH + H+ (R04426, EC 1.1.1.85). Catalysed by 3-isopropylmalate dehydrogenase: leuB (JGS08_16950). Then: 4-Methyl-2-oxopentanoate + CO2 <=> (2S)-2-Isopropyl-3-oxosuccinate (R01652). Non-enzymatic.

## dTDP-L-Rha biosynthesis, Glc-1P => dTDP-L-Rha (module M00793, complete in this genome)
(1) D-Glucose 1-phosphate <=> dTDP-glucose. dTTP + D-Glucose 1-phosphate <=> Diphosphate + dTDP-glucose (R02328, EC 2.7.7.24). Catalysed by glucose-1-phosphate thymidylyltransferase: rfbA (JGS08_05080).
(2) dTDP-glucose <=> dTDP-4-oxo-6-deoxy-D-glucose. dTDP-glucose <=> dTDP-4-oxo-6-deoxy-D-glucose + H2O (R06513, EC 4.2.1.46). Catalysed by dTDP-glucose 4,6-dehydratase: rfbB (JGS08_05090), rfbB (JGS08_25785).
(3) dTDP-4-oxo-6-deoxy-D-glucose <=> dTDP-4-dehydro-beta-L-rhamnose (R06514, EC 5.1.3.13). Catalysed by dTDP-4-dehydrorhamnose 3,5-epimerase: rfbC (JGS08_05070), rfbC (JGS08_25790).
(4) dTDP-4-dehydro-beta-L-rhamnose <=> dTDP-L-rhamnose. dTDP-L-rhamnose + NADP+ <=> dTDP-4-dehydro-beta-L-rhamnose + NADPH + H+ (R02777, EC 1.1.1.133). Catalysed by dTDP-4-dehydrorhamnose reductase: JGS08_02695, rfbD (JGS08_05085).

## Zeaxanthin biosynthesis, lycopene => beta-carotene => zeaxanthin (module M01045, complete in this genome)
(1) Lycopene <=> gamma-Carotene (R05341, EC 5.5.1.19). Catalysed by lycopene beta-cyclase: crtY (JGS08_13510).
(2) gamma-Carotene <=> beta-Carotene (R03824, EC 5.5.1.19). Catalysed by lycopene beta-cyclase: crtY.
(3) beta-Carotene <=> beta-Cryptoxanthin. beta-Carotene + 2 Reduced ferredoxin + H+ + Oxygen <=> beta-Cryptoxanthin + 2 Oxidized ferredoxin + H2O (R07558, EC 1.14.15.24). Catalysed by beta-carotene 3-hydroxylase: JGS08_13495.
(4) beta-Cryptoxanthin <=> Zeaxanthin. beta-Cryptoxanthin + 2 Reduced ferredoxin + H+ + Oxygen <=> Zeaxanthin + 2 Oxidized ferredoxin + H2O (R07559, EC 1.14.15.24). Catalysed by beta-carotene 3-hydroxylase: JGS08_13495.

## Phenylalanine biosynthesis, chorismate => phenylpyruvate => phenylalanine (module M00024, complete in this genome)
(1) Chorismate <=> Prephenate (R01715, EC 5.4.99.5). Catalysed by chorismate mutase: JGS08_24735; chorismate mutase / prephenate dehydratase: pheA (JGS08_06530).
(2) Prephenate <=> Phenylpyruvate. Prephenate <=> Phenylpyruvate + H2O + CO2 (R01373, EC 4.2.1.51, 4.2.1.91). Catalysed by cyclohexadienyl dehydratase: JGS08_19095; chorismate mutase / prephenate dehydratase: pheA.
(3) Phenylpyruvate <=> L-Phenylalanine. L-Phenylalanine + 2-Oxoglutarate <=> Phenylpyruvate + L-Glutamate (R00694, EC 2.6.1.57, 2.6.1.9). Catalysed by histidinol-phosphate aminotransferase: JGS08_21625; aromatic-amino-acid transaminase: JGS08_17020, JGS08_25130.

## C10-C20 isoprenoid biosynthesis, bacteria (module M00364, complete in this genome)
(1) Dimethylallyl diphosphate + Isopentenyl diphosphate <=> Geranyl diphosphate. Dimethylallyl diphosphate + Isopentenyl diphosphate <=> Diphosphate + Geranyl diphosphate (R01658, EC 2.5.1.1). Catalysed by farnesyl diphosphate synthase: JGS08_13525; geranylgeranyl diphosphate synthase, type II: JGS08_22900.
(2) Geranyl diphosphate + Isopentenyl diphosphate <=> trans,trans-Farnesyl diphosphate. Geranyl diphosphate + Isopentenyl diphosphate <=> Diphosphate + trans,trans-Farnesyl diphosphate (R02003, EC 2.5.1.10). Catalysed by farnesyl diphosphate synthase: JGS08_13525; geranylgeranyl diphosphate synthase, type II: JGS08_22900.
(3) trans,trans-Farnesyl diphosphate + Isopentenyl diphosphate <=> Geranylgeranyl diphosphate. trans,trans-Farnesyl diphosphate + Isopentenyl diphosphate <=> Diphosphate + Geranylgeranyl diphosphate (R02061, EC 2.5.1.29). Catalysed by geranylgeranyl diphosphate synthase, type II: JGS08_22900.

## Tyrosine biosynthesis, chorismate => arogenate => tyrosine (module M00040, complete in this genome)
(1) Chorismate <=> Prephenate. Reaction R01715 (JGS08_24735, pheA), as in step 1 of module M00024.
(2) Prephenate <=> L-Arogenate. Oxaloacetate + L-Arogenate <=> L-Aspartate + Prephenate (R01731, EC 2.6.1.57). Catalysed by aromatic-amino-acid transaminase: JGS08_17020, JGS08_25130.
(3) L-Arogenate <=> L-Tyrosine. L-Arogenate + NAD+ <=> L-Tyrosine + CO2 + NADH + H+ (R00732, EC 1.3.1.43). Catalysed by cyclohexadieny/prephenate dehydrogenase / 3-phosphoshikimate 1-carboxyvinyltransferase: JGS08_06535.

## Cysteine biosynthesis, serine => cysteine (module M00021, complete in this genome)
(1) L-Serine <=> O-Acetyl-L-serine. L-Serine + Acetyl-CoA <=> O-Acetyl-L-serine + CoA (R00586, EC 2.3.1.30). Catalysed by serine O-acetyltransferase: cysE (JGS08_18640), JGS08_24335.
(2) O-Acetyl-L-serine + Hydrogen sulfide <=> L-Cysteine. O-Acetyl-L-serine + Hydrogen sulfide <=> L-Cysteine + Acetate (R00897, EC 2.5.1.47). Catalysed by cysteine synthase: cysK (JGS08_08675).

## Lysine biosynthesis, DAP aminotransferase pathway, aspartate => lysine (module M00527, partly present)
(1) L-Aspartate <=> 4-Phospho-L-aspartate. Reaction R00480 (JGS08_07030), as in step 1 of module M00018.
(2) 4-Phospho-L-aspartate <=> L-Aspartate 4-semialdehyde. Reaction R02291 (asd), as in step 2 of module M00018.
